One subsystem of new_model_v3 (LewisLabUCSD/celegans_reconciliation), a genome-scale metabolic model of an organism or community that the file does not name: 11 reactions and 9 genes.

reaction | equation | compartment | EC | gene rule | PMID
UDP-glucose 4-epimerase | UDPglucose <=> UDPgalactose | cytosol | - | C47B2.6 | -
UDP-glucose:alpha-D-galactose-1-phosphate uridylyltransferase | UDPglucose + alpha-D-Galactose 1-phosphate <=> D-Glucose 1-phosphate + UDPgalactose | cytosol | - | ZK1058.3 | -
Lactose galactohydrolase | H2O + Lactose => D-Glucose + D-Galactose | cytosol | - | T19B10.3 | -
ATP:D-galactose 1-phosphotransferase | ATP + D-Galactose => ADP + H+ + alpha-D-Galactose 1-phosphate | cytosol | - | M01D7.4 | -
galactitol:NAD+ 1-oxidoreductase | H+ + NADH + D-Galactose <=> NAD+ + Galactitol | cytosol | - | Y39G8B.1 | -
galactitol:NADP+ 1-oxidoreductase | H+ + NADPH + D-Galactose <=> NADP+ + Galactitol | cytosol | - | Y39G8B.1 | -
galactitol drain | Galactitol [cytosol] => Galactitol [extracellular space] | several | - | ND | -
Stachyose galactohydrolase | H2O + Stachyose <=> D-Galactose + Raffinose | cytosol | - | R07B7.11 | -
Raffinose galactohydrolase | H2O + Raffinose => D-Galactose + Sucrose | cytosol | - | R07B7.11 | -
sucrose glucohydrolase | H2O + Sucrose => D-Glucose + D-Fructose | cytosol | - | D2096.3 or R05F9.12 | -
melibiose galactohydrolase | H2O + Melibiose => D-Glucose + D-Galactose | cytosol | - | R07B7.11 | -

Genes: M01D7.4, ZK1058.3, C47B2.6, Y39G8B.1, D2096.3, R05F9.12, T19B10.3, R07B7.11, ND

Subsystem: Galactose metabolism